# Cardiolipin Biosynthesis CL(12:0/16:0/i-21:0/i-21:0) (SMP0265253)

Organism: Mus musculus
Category: Metabolite Pathway / Metabolic

## Summary
Cardiolipin (CL) is an important component of the inner mitochondrial membrane where it constitutes about 20% of the total lipid composition. It is essential for the optimal function of numerous enzymes that are involved in mitochondrial energy metabolism (Wikipedia). Cardiolipin biosynthesis occurs mainly in the mitochondria, but there also exists an alternative synthesis route for CDP-diacylglycerol that takes place in the endoplasmic reticulum. This second route may supplement this pathway. All membrane-localized enzymes are coloured dark green in the image. First, dihydroxyacetone phosphate (or glycerone phosphate) from glycolysis is used by the cytosolic enzyme glycerol-3-phosphate dehydrogenase [NAD(+)] to synthesize sn-glycerol 3-phosphate. Second, the mitochondrial outer membrane enzyme glycerol-3-phosphate acyltransferase esterifies an acyl-group to the sn-1 position of sn-glycerol 3-phosphate to form 1-acyl-sn-glycerol 3-phosphate (lysophosphatidic acid or LPA). Third, the enzyme 1-acyl-sn-glycerol-3-phosphate acyltransferase converts LPA into phosphatidic acid (PA or 1,2-diacyl-sn-glycerol 3-phosphate) by esterifying an acyl-group to the sn-2 position of the glycerol backbone. PA is then transferred to the inner mitochondrial membrane to continue cardiolipin synthesis. Fourth, magnesium-dependent phosphatidate cytidylyltransferase catalyzes the conversion of PA into CDP-diacylglycerol. Fifth, CDP-diacylglycerol--glycerol-3-phosphate 3-phosphatidyltransferase synthesizes phosphatidylglycerophosphate (PGP). Sixth, phosphatidylglycerophosphatase and protein-tyrosine phosphatase dephosphorylates PGP to form phosphatidylglycerol (PG). Last, cardiolipin synthase catalyzes the synthesis of cardiolipin by transferring a phosphatidyl group from a second CDP-diacylglycerol to PG. It requires a divalent metal cation cofactor.

## Proteins
Glycerol-3-phosphate dehydrogenase [NAD(+)], cytoplasmic (Gpd1, P13707); Glycerol-3-phosphate dehydrogenase [NAD(+)], cytoplasmic (Gpd1, Q5DTS5); 1-Acyl-sn-glycerol-3-phosphate acyltransferase epsilon (Agpat5, Q9D1E8); 1-acyl-sn-glycerol-3-phosphate acyltransferase epsilon (Agpat5, Q8CGN6); Phosphatidate cytidylyltransferase 2 (Cds2, Q99L43); Phosphatidate cytidylyltransferase 2 (Cds2, Q6NSU1); CDP-diacylglycerol--glycerol-3-phosphate 3-phosphatidyltransferase, mitochondrial (Pgs1, Q8BHF7); CDP-diacylglycerol--glycerol-3-phosphate 3-phosphatidyltransferase, mitochondrial (Pgs1, Q8R4R7); Phosphatidylglycerophosphatase and protein-tyrosine phosphatase 1 (Ptpmt1, Q66GT5); Phosphatidylglycerophosphatase and protein-tyrosine phosphatase 1 (Ptpmt1, Q9D622); Glycerol-3-phosphate acyltransferase; Cardiolipin synthase

## Genes in the diagram
Gpam, Crls1

## Metabolites
CDP-DG(12:0/16:0); CDP-DG(i-21:0/i-21:0); Coenzyme A; Cytidine monophosphate; Cytidine triphosphate; Dihydroxyacetone phosphate; Glycerol 3-phosphate; Hydrogen Ion; Lauroyl-CoA; LysoPA(12:0/0:0); NAD; NADH; PA(12:0/16:0); PG(16:0/16:0); PGP(12:0/16:0); Phosphate; Pyrophosphate; Water

## Reactions among these elements
1. Dihydroxyacetone phosphate + NADH => Glycerol 3-phosphate + NAD; enzyme: Glycerol-3-phosphate dehydrogenase [NAD(+)], cytoplasmic (Gpd1)
2. Lauroyl-CoA + Glycerol 3-phosphate => Coenzyme A + LysoPA(12:0/0:0); enzyme: Glycerol-3-phosphate acyltransferase (Gpam), glycerol-3-phosphate acyltransferase

## References
PMID 3027100, PMID 3755721, PMID 3015943, PMID 1721057, PMID 16682971, PMID 16141072